MetaCyc:TCA cycle variation V (plant) in Arabidopsis thaliana
Subsystem of Model Exported from COBRA Toolbox (emilpaulitz/PCM), a genome-scale metabolic model of Arabidopsis thaliana. It holds 6 reactions and 23 genes.

1. (S)-malate:NAD+ oxidoreductase, EC 1.1.1.37
   NAD+ + Malate <-> NADH + Oxaloacetate + H+, proton  (chloroplast)
   Genes: LOC103703073 or LOC103716396 or LOC103718807 or lcl_NC_052399.1_prot_XP_008806009.2_832

2. acetyl-CoA:oxaloacetate C-acetyltransferase (thioester-hydrolysing), EC 2.3.3.1, 2.3.3.3, 2.3.3.5, 2.3.3.16
   H2O, water + [FA0705] CoA 2:0 [Acetyl coenzyme A] + Oxaloacetate -> CoA + H+, proton + Citrate  (chloroplast)
   Genes: lcl_NC_052392.1_prot_XP_008805457.1_1325 or lcl_NC_052392.1_prot_XP_008805458.1_1326 or lcl_NC_052392.1_prot_XP_038983972.1_1327 or lcl_NC_052398.1_prot_XP_008782846.2_612 or lcl_NC_052398.1_prot_XP_008782847.2_615 or lcl_NC_052398.1_prot_XP_008782848.2_613 or lcl_NC_052398.1_prot_XP_008782849.2_614 or lcl_NC_052398.1_prot_XP_026658477.2_616

3. citrate hydro-lyase (cis-aconitate-forming), EC 4.2.1.3
   Citrate <-> H2O, water + cis-Aconitate  (chloroplast)
   Genes: LOC103703821 or LOC103717623 or lcl_NC_052393.1_prot_XP_008800034.2_2525 or lcl_NC_052395.1_prot_XP_008804304.2_1987 or lcl_NC_052396.1_prot_XP_038982773.1_1269

4. (S)-malate hydro-lyase (fumarate-forming), EC 4.2.1.2
   Malate <-> H2O, water + Fumarate  (chloroplast)
   Genes: A0A178U603
   Note: Imported from aragem model, gpr from Uniprot

5. (S)-malate:NAD+ oxidoreductase (decarboxylating), EC 1.1.1.38, 1.1.1.39
   NAD+ + Malate -> NADH + CO2, carbon dioxide + Pyruvate  (chloroplast)
   Note: Imported from aragem model, gpr from Uniprot

6. 2-oxoglutarate:NAD+ 2-oxidoreductase (CoA-succinylating);, EC 1.2.1.105
   NAD+ + CoA + alpha-Ketoglutarate, 2-Oxoglutarate -> NADH + CO2, carbon dioxide + Succinyl-CoA  (chloroplast)
   Genes: GRMZM2G152958_T02.CDS or GRMZM2G152958_T01.CDS or GRMZM2G145595_T02.CDS or GRMZM2G145595_T01.CDS or GRMZM2G073774_T01.CDS
   Note: Evidence and GPR from Uniprot or BRENDA

Genes: LOC103703073, LOC103716396, LOC103718807, lcl_NC_052399.1_prot_XP_008806009.2_832, lcl_NC_052392.1_prot_XP_008805457.1_1325, lcl_NC_052392.1_prot_XP_008805458.1_1326, lcl_NC_052392.1_prot_XP_038983972.1_1327, lcl_NC_052398.1_prot_XP_008782846.2_612, lcl_NC_052398.1_prot_XP_008782847.2_615, lcl_NC_052398.1_prot_XP_008782848.2_613, lcl_NC_052398.1_prot_XP_008782849.2_614, lcl_NC_052398.1_prot_XP_026658477.2_616, LOC103703821, LOC103717623, lcl_NC_052393.1_prot_XP_008800034.2_2525, lcl_NC_052395.1_prot_XP_008804304.2_1987, lcl_NC_052396.1_prot_XP_038982773.1_1269, A0A178U603, GRMZM2G152958_T02.CDS, GRMZM2G152958_T01.CDS, GRMZM2G145595_T02.CDS, GRMZM2G145595_T01.CDS, GRMZM2G073774_T01.CDS